R. opacus model B (LBLQMM/RhodococcusGSM): Other Amino Acid Metabolism
Organism: an organism or community that the file does not name
5 reactions and 7 genes.
The model file names no subsystems; reactions are grouped by the subsystem or pathway that their identifiers have in BiGG, VMH, KEGG or MetaCyc, so a group may be only a fragment of its pathway.

1. Amidase (AMID4), EC 3.5.1.4
   H2O + Acetamide => Acetate + Ammonium  (cytosol)
   Genes: WP_005247916.1

2. Choline dehydrogenase (CHOLD), EC 1.1.1, 1.1.1.1
   Choline + NAD+ => Betaine aldehyde + H+ + NADH  (cytosol)
   Genes: WP_005244787.1 or WP_025432458.1 or WP_025433218.1

3. D amino acid oxidase (DALAOX), EC 1.4.3.19, 1.4.3.3
   D-Alanine + H2O + O2 => Hydrogen peroxide + Ammonium + Pyruvate  (cytosol)
   Genes: WP_005242135.1

4. G glutamyltransferase (GTMLT), EC 2.3.2.2
   L-Alanine + Reduced glutathione => Cys-Gly + 5 L Glutamyl L alanine  (cytosol)
   Genes: WP_005245018.1 and WP_037181684.1

5. NH4OH dissociation (NH4OHDs)
   H+ + Ammonium hydroxide <=> H2O + Ammonium  (cytosol)

Genes: WP_005247916.1, WP_005244787.1, WP_025432458.1, WP_025433218.1, WP_005242135.1, WP_005245018.1, WP_037181684.1